Cardiolipin Biosynthesis CL(18:4(6Z,9Z,12Z,15Z)/18:2(9Z,12Z)/20:5(5Z,8Z,11Z,14Z,17Z)/22:5(7Z,10Z,13Z,16Z,19Z)) (SMP0660562)

Organism: Rattus norvegicus
Category: Metabolite Pathway / Metabolic

Description
Cardiolipin (CL) is an important component of the inner mitochondrial membrane where it constitutes about 20% of the total lipid composition. It is essential for the optimal function of numerous enzymes that are involved in mitochondrial energy metabolism (Wikipedia). Cardiolipin biosynthesis occurs mainly in the mitochondria, but there also exists an alternative synthesis route for CDP-diacylglycerol that takes place in the endoplasmic reticulum. This second route may supplement this pathway. All membrane-localized enzymes are coloured dark green in the image. First, dihydroxyacetone phosphate (or glycerone phosphate) from glycolysis is used by the cytosolic enzyme glycerol-3-phosphate dehydrogenase [NAD(+)] to synthesize sn-glycerol 3-phosphate. Second, the mitochondrial outer membrane enzyme glycerol-3-phosphate acyltransferase esterifies an acyl-group to the sn-1 position of sn-glycerol 3-phosphate to form 1-acyl-sn-glycerol 3-phosphate (lysophosphatidic acid or LPA). Third, the enzyme 1-acyl-sn-glycerol-3-phosphate acyltransferase converts LPA into phosphatidic acid (PA or 1,2-diacyl-sn-glycerol 3-phosphate) by esterifying an acyl-group to the sn-2 position of the glycerol backbone. PA is then transferred to the inner mitochondrial membrane to continue cardiolipin synthesis. Fourth, magnesium-dependent phosphatidate cytidylyltransferase catalyzes the conversion of PA into CDP-diacylglycerol. Fifth, CDP-diacylglycerol--glycerol-3-phosphate 3-phosphatidyltransferase synthesizes phosphatidylglycerophosphate (PGP). Sixth, phosphatidylglycerophosphatase and protein-tyrosine phosphatase dephosphorylates PGP to form phosphatidylglycerol (PG). Last, cardiolipin synthase catalyzes the synthesis of cardiolipin by transferring a phosphatidyl group from a second CDP-diacylglycerol to PG. It requires a divalent metal cation cofactor.

References
PMID 15057822, PMID 22673903, PMID 15489334, PMID 15632090